De Novo Triacylglycerol Biosynthesis TG(i-21:0/22:0/i-16:0) (SMP0041049, PW041953)

Organism: Homo sapiens
Category: Metabolic

Summary:
A triglyceride (TG, triacylglycerol, TAG, or triacylglyceride) is an ester derived from glycerol and three fatty acids. Triglycerides are the main constituents of body fat in humans and other animals, as well as vegetable fat. They are also present in the blood to enable the bidirectional transference of adipose fat and blood glucose from the liver, and are a major component of human skin oils. (Wikipedia) De novo biosynthesis of triglycerides is also known as the phosphatidic acid pathway, and it is mainly associated with the liver and adipose tissue. All membrane-localized enzymes are coloured dark green in the image. First, dihydroxyacetone phosphate (or glycerone phosphate) from glycolysis is used by the cytosolic enzyme glycerol-3-phosphate dehydrogenase [NAD(+)] to synthesize sn-glycerol 3-phosphate. Second, the mitochondrial outer membrane enzyme glycerol-3-phosphate acyltransferase esterifies an acyl-group to the sn-1 position of sn-glycerol 3-phosphate to form 1-acyl-sn-glycerol 3-phosphate (lysophosphatidic acid or LPA). The next three steps are localized to the endoplasmic reticulum membrane. The enzyme 1-acyl-sn-glycerol-3-phosphate acyltransferase converts LPA into phosphatidic acid (1,2-diacyl-sn-glycerol 3-phosphate) by esterifying an acyl-group to the sn-2 position of the glycerol backbone. Next, magnesium-dependent phosphatidate phosphatase catalyzes the conversion of phosphatidic acid into diacylglycerol. Last, the enzyme diacylglycerol O-acyltransferase synthesizes triacylglycerol from diacylglycerol and a fatty acyl-CoA.

Proteins:
Glycerol-3-phosphate acyltransferase 1, mitochondrial (GPAM, Q9HCL2); Glycerol-3-phosphate dehydrogenase [NAD(+)], cytoplasmic (GPD1, P21695); 1-acyl-sn-glycerol-3-phosphate acyltransferase alpha (AGPAT1, Q99943); Diacylglycerol O-acyltransferase 1 (DGAT1, O75907); Phosphatidate phosphatase LPIN1 (LPIN1, Q14693)

Metabolites:
Coenzyme A; DG(i-21:0/22:0/0:0); Dihydroxyacetone phosphate; Docosanoyl-CoA; Glycerol 3-phosphate; Hydrogen Ion; Isoheneicosanoyl-CoA; Isohexadecanoyl-CoA; LPA(i-21:0/0:0); NAD; NADH; PA(i-21:0/22:0); Phosphate; TG(i-21:0/22:0/i-16:0); Water

Reactions and transport:
1. NADH + Dihydroxyacetone phosphate + Hydrogen Ion => NAD + Glycerol 3-phosphate; catalysed by Glycerol-3-phosphate dehydrogenase [NAD(+)], cytoplasmic (GPD1)
2. Isoheneicosanoyl-CoA + Glycerol 3-phosphate => Coenzyme A + LPA(i-21:0/0:0); catalysed by Glycerol-3-phosphate acyltransferase 1, mitochondrial (GPAM)
3. LPA(i-21:0/0:0) + Docosanoyl-CoA => Coenzyme A + PA(i-21:0/22:0); catalysed by 1-acyl-sn-glycerol-3-phosphate acyltransferase alpha (AGPAT1)
4. PA(i-21:0/22:0) + Water => DG(i-21:0/22:0/0:0) + Phosphate; catalysed by Phosphatidate phosphatase LPIN1 (LPIN1)
5. DG(i-21:0/22:0/0:0) + Isohexadecanoyl-CoA => Coenzyme A + TG(i-21:0/22:0/i-16:0); catalysed by Diacylglycerol O-acyltransferase 1 (DGAT1)

Linked pathways:
Glycolysis via Dihydroxyacetone phosphate

References:
PMID 18238778, PMID 21873652, PMID 16214399, PMID 8944226, PMID 24549054, PMID 7772607, PMID 14702039, PMID 17974005